AGORA 1.03 Aeromonas hydrophila subsp. hydrophila ATCC 7966: Nitrogen metabolism
Organism: Aeromonas hydrophila subsp. hydrophila ATCC 7966
9 reactions and 26 genes.

1. Respiratory nitrate reductase, periplasmic (Menaquinol) (NO3rPmq)
   Menaquinol 8 [cytosol] + Nitrate [extracellular space] => H2O [extracellular space] + Menaquinone 8 [cytosol] + Nitrite [extracellular space]
   Genes: 380703.5.peg.1521 and 380703.5.peg.1522 and 380703.5.peg.1523 and 380703.5.peg.1524 and 380703.5.peg.1525 and 380703.5.peg.1526 and 380703.5.peg.1527

2. Ammonia-forming cytochrome c nitrite reductase, periplasmic (Menaquinol) (NO2rPmq)
   2 H+ [extracellular space] + 3 Menaquinol 8 [cytosol] + Nitrite [extracellular space] => 2 H2O [extracellular space] + 3 Menaquinone 8 [cytosol] + Ammonium [extracellular space]
   Genes: 380703.5.peg.2348 and 380703.5.peg.2349 and 380703.5.peg.2350 and 380703.5.peg.2351 and 380703.5.peg.2352 and 380703.5.peg.2354 and 380703.5.peg.2641 and 380703.5.peg.2642 and 380703.5.peg.2643

3. Ammonia-forming cytochrome c nitrite reductase, periplasmic (Ubiquinol) (NO2rPuq)
   2 H+ [extracellular space] + Nitrite [extracellular space] + 3 Ubiquinol-8 [cytosol] => 2 H2O [extracellular space] + Ammonium [extracellular space] + 3 Ubiquinone-8 [cytosol]
   Genes: 380703.5.peg.2348 and 380703.5.peg.2349 and 380703.5.peg.2350 and 380703.5.peg.2351 and 380703.5.peg.2352 and 380703.5.peg.2354 and 380703.5.peg.2641 and 380703.5.peg.2642 and 380703.5.peg.2643

4. Respiratory nitrate reductase, periplasmic (Ubiquinol) (NO3rPuq)
   Nitrate [extracellular space] + Ubiquinol-8 [cytosol] => H2O [extracellular space] + Nitrite [extracellular space] + Ubiquinone-8 [cytosol]
   Genes: 380703.5.peg.1521 and 380703.5.peg.1522 and 380703.5.peg.1523 and 380703.5.peg.1524 and 380703.5.peg.1525 and 380703.5.peg.1526 and 380703.5.peg.1527

5. nitric oxide dioxygenase (NODOx), EC 1.14.12.17
   NADH + 2 Nitric oxide + 2 O2 => H+ + NAD+ + 2 Nitrate  (cytosol)
   Genes: g.26547.CDS.930

6. Nitrate reductase (Ubiquinol-8) (NO3R1)
   2 H+ [cytosol] + Nitrate [cytosol] + Ubiquinol-8 [cytosol] => H2O [cytosol] + 2 H+ [extracellular space] + Nitrite [cytosol] + Ubiquinone-8 [cytosol]
   Genes: g.26547.CDS.3978 or g.26547.CDS.1133 or (g.26547.CDS.1878 and g.26547.CDS.1707 and g.26547.CDS.1425 and g.26547.CDS.1100)

7. Nitrate reductase (Menaquinol-8) (NO3R2)
   2 H+ [cytosol] + Menaquinol 8 [cytosol] + Nitrate [cytosol] => H2O [cytosol] + 2 H+ [extracellular space] + Menaquinone 8 [cytosol] + Nitrite [cytosol]
   Genes: (g.26547.CDS.3023 or g.26547.CDS.3769) or g.26547.CDS.3978 or g.26547.CDS.1133

8. nitrate reductase NADPH (NTRARy)
   H+ + NADPH + Nitrate => H2O + NADP+ + Nitrite  (cytosol)
   Genes: g.26547.CDS.3902

9. nitric oxide dioxygenase (NODOy), EC 1.14.12.17
   NADPH + 2 Nitric oxide + 2 O2 => H+ + NADP+ + 2 Nitrate  (cytosol)
   Genes: g.26547.CDS.930

Genes: 380703.5.peg.2348, 380703.5.peg.2349, 380703.5.peg.2350, 380703.5.peg.2351, 380703.5.peg.2352, 380703.5.peg.2354, 380703.5.peg.2641, 380703.5.peg.2642, 380703.5.peg.2643, g.26547.CDS.3978, g.26547.CDS.1133, g.26547.CDS.1878, g.26547.CDS.1707, g.26547.CDS.1425, g.26547.CDS.1100, g.26547.CDS.3023, g.26547.CDS.3769, 380703.5.peg.1521, 380703.5.peg.1522, 380703.5.peg.1523, 380703.5.peg.1524, 380703.5.peg.1525, 380703.5.peg.1526, 380703.5.peg.1527, g.26547.CDS.930, g.26547.CDS.3902